Glutamate metabolism in Clostridium botulinum B str Eklund 17B
Subsystem of AGORA2 Clostridium botulinum B str Eklund 17B, a genome-scale metabolic model of Clostridium botulinum B str Eklund 17B, version 2.01. It holds 9 reactions and 18 genes.

1. D-Glutamate hydro-lyase (cyclizing)
   D-Glutamate <-> 5-Oxo-D-proline + H2O  (cytosol)
   Genes: CB17B_RS15035

2. glutamate racemase, EC 5.1.1.3
   D-Glutamate <-> L-glutamate  (cytosol)
   Genes: 508765.6.63.peg

3. L-Alanine Transaminase, EC 2.6.1.2
   2-Oxoglutarate + L-alanine <-> L-glutamate + Pyruvate  (cytosol)

4. ATP:L-glutamate 1-phosphotransferase
   ATP + L-glutamate + H+ <-> ADP + L-Glutamyl 1-phosphate  (cytosol)
   Genes: WP_012424599.1 or CB17B_RS14660

5. Glutamine Synthetase, EC 6.3.1.2
   ATP + L-glutamate + Ammonium -> ADP + L-glutamine + H+ + phosphate  (cytosol)
   Genes: 508765.6.62_20.peg

6. L-Glutamate:NADP+ oxidoreductase (transaminating), EC 1.4.1.13
   2 L-glutamate + NADP+ <-> 2-Oxoglutarate + L-glutamine + H+ + NADPH  (cytosol)
   Genes: (CB17B_RS14580 or CB17B_RS03240 or CB17B_RS05090 or CB17B_RS15380) and CB17B_RS05095

7. glutamate dehydrogenase (NADP), EC 1.4.1.4
   L-glutamate + H2O + NADP+ <-> 2-Oxoglutarate + H+ + NADPH + Ammonium  (cytosol)
   Genes: 508765.6.714_8.peg

8. glutamate synthase (NADH2), EC 1.4.1.13
   2-Oxoglutarate + L-glutamine + H+ + NADH -> 2 L-glutamate + NAD+  (cytosol)
   Genes: 508765.6.2957_1.peg or 508765.6.3118_1.peg or 508765.6.601_1.peg or 508765.6.980_1.peg or 508765.6.981_2.peg

9. Glutamate Decarboxylase, EC 4.1.1.15
   L-glutamate + H+ -> 4-Aminobutanoate + CO2  (cytosol)
   Genes: CB17B_RS04910 or WP_012423322.1

Genes: WP_012424599.1, CB17B_RS14660, 508765.6.62_20.peg, CB17B_RS04910, WP_012423322.1, 508765.6.714_8.peg, CB17B_RS15035, CB17B_RS14580, CB17B_RS03240, CB17B_RS05090, CB17B_RS15380, CB17B_RS05095, 508765.6.63.peg, 508765.6.2957_1.peg, 508765.6.3118_1.peg, 508765.6.601_1.peg, 508765.6.980_1.peg, 508765.6.981_2.peg